Thiamine metabolism in Helicobacter pylori BM012A
Subsystem of 1407462.3 (emmamglass/PATHGENN), a genome-scale metabolic model of Helicobacter pylori BM012A. It holds 10 reactions and 8 genes.
The model file names no subsystems; reactions are grouped by the subsystem or pathway that their identifiers have in BiGG, VMH, KEGG or MetaCyc, so a group may be only a fragment of its pathway.
Gene identifiers with a prefix, such as heb:U063_1149, appear to be sequence matches in KEGG and can belong to other species.

1. Hydroxyethylthiazole Kinase (rxn31983_c), EC 2.7.1.50
   4-Methyl-5--2-hydroxyethyl-thiazole + ATP ⇌ ADP + H+ + 4-Methyl-5--2-phosphoethyl-thiazole  (cytosol)
   Genes: heb:U063_1149

2. Tmp-Ppase (rxn29006_c), EC 2.5.1.3
   4-Methyl-5--2-phosphoethyl-thiazole + 4-Amino-2-methyl-5-diphosphomethylpyrimidine + H+ ⇌ PPi + Thiamine phosphate  (cytosol)
   Genes: heb:U063_1147

3. ATP:thiamin-phosphate phosphotransferase (rxn38718_c), EC 2.7.4.16
   Thiamine phosphate + ATP → TPP + ADP  (cytosol)
   Genes: vpr:Vpar_1042

4. Thiamin Diphosphate Phosphohydrolase (rxn31790_c), EC 3.6.1.15
   H2O + TPP ⇌ Phosphate + H+ + Thiamine phosphate  (cytosol)
   Genes: psuu:Psuf_007680

5. Rxnqt-4191.D (rxn33098_c), EC 3.1.3.-, 3.1.3.100, 3.1.3.2
   H2O + Thiamine phosphate → Thiamin + Phosphate + H+  (cytosol)
   Genes: psuu:Psuf_007680

6. Thiamine Pyrophosphokinase (rxn32226_c), EC 2.7.6.2
   ATP + Thiamin ⇌ AMP + TPP + H+  (cytosol)
   Genes: heb:U063_0317

7. Hydroxymethylpyrimidine Kinase (Phosphorylating) (rxn28046_c), EC 2.7.1.49
   Toxopyrimidine + ATP ⇌ ADP + H+ + 4-Amino-5-phosphomethyl-2-methylpyrimidine  (cytosol)
   Genes: heb:U063_1148

8. Hydroxymethylpyrimidine Phosphokinase (rxn28109_c), EC 2.7.4.7
   4-Amino-5-phosphomethyl-2-methylpyrimidine + ATP ⇌ ADP + 4-Amino-2-methyl-5-diphosphomethylpyrimidine  (cytosol)
   Genes: heb:U063_1148

9. 1-Deoxy-D-Xylulose-5-Phosphate Synthase (rxn27845_c), EC 2.2.1.7
   Pyruvate + H+ + Glyceraldehyde3-phosphate → CO2 + 1-deoxy-D-xylulose5-phosphate  (cytosol)
   Genes: heb:U063_1300

10. Thiamin Hydrolase (rxn32104_c), EC 3.5.99.2
   Toxopyrimidine + 4-Methyl-5--2-hydroxyethyl-thiazole → H2O + Thiamin  (cytosol)
   Genes: heb:U063_0319